Metabolic pathways - Chlamydia serpentis (part 3 of 3)
KEGG pathway csee01100
Organism: Chlamydia serpentis (Prokaryotes > Bacteria > Chlamydiota > Chlamydia)
Genes are placed on KEGG's reference pathway by orthology. The organism may not use every step.

Further reactions:
  Dihydrolipoylprotein <=> Lipoylprotein. Dihydrolipoylprotein + NAD+ <=> Lipoylprotein + NADH + H+ (R03815, EC 1.8.1.4). Catalysed by dihydrolipoyl dehydrogenase: pdhD.
  Phenylpyruvate <=> L-Phenylalanine. L-Phenylalanine + 2-Oxoglutarate <=> Phenylpyruvate + L-Glutamate (R00694, EC 2.6.1.1). Catalysed by aspartate aminotransferase: aspC.
  Starch <=> D-Glucose 1-phosphate. Starch + Orthophosphate <=> Amylose + D-Glucose 1-phosphate (R02111, EC 2.4.1.1). Catalysed by glycogen phosphorylase: malP (C10C_0277); 4-alpha-glucanotransferase: malQ (C10C_0297).
  2-Oxoadipate <=> Glutaryl-CoA. 2-Oxoadipate + CoA + NAD+ <=> Glutaryl-CoA + CO2 + NADH + H+ (R01933, EC 1.2.1.-). Catalysed by dihydrolipoyl dehydrogenase: pdhD; 2-oxoglutarate dehydrogenase E2 component (dihydrolipoamide succinyltransferase): odhB, pdhC_2.
  Malonyl-[acyl-carrier protein] + Hexadecanoyl-[acp] <=> 3-Oxostearoyl-[acp]. Hexadecanoyl-[acp] + Malonyl-[acyl-carrier protein] <=> 3-Oxostearoyl-[acp] + Acyl-carrier protein + CO2 (R07762, EC 2.3.1.179). Catalysed by 3-oxoacyl-[acyl-carrier-protein] synthase II: fabF.
  3-Oxostearoyl-[acp] <=> (3R)-3-Hydroxyoctadecanoyl-[acyl-carrier protein]. 3-Oxostearoyl-[acp] + NADPH + H+ <=> (3R)-3-Hydroxyoctadecanoyl-[acyl-carrier protein] + NADP+ (R07763, EC 1.1.1.100). Catalysed by 3-oxoacyl-[acyl-carrier protein] reductase: fabG.
  (3R)-3-Hydroxyoctadecanoyl-[acyl-carrier protein] <=> (2E)-Octadecenoyl-[acp]. (3R)-3-Hydroxyoctadecanoyl-[acyl-carrier protein] <=> (2E)-Octadecenoyl-[acp] + H2O (R07764, EC 2.3.1.-, 4.2.1.-). Catalysed by 3-hydroxyacyl-[acyl-carrier-protein] dehydratase: fabZ.
  (2E)-Octadecenoyl-[acp] <=> Octadecanoyl-[acyl-carrier protein]. (2E)-Octadecenoyl-[acp] + NADH + H+ <=> Octadecanoyl-[acyl-carrier protein] + NAD+ (R07765, EC 1.3.1.9). Catalysed by enoyl-[acyl-carrier protein] reductase I: fabI.
  Octanoic acid <=> [Lipoyl-carrier protein E2]-N6-octanoyl-L-lysine. ATP + Octanoic acid + Lipoyl-carrier protein E2 <=> [Lipoyl-carrier protein E2]-N6-octanoyl-L-lysine + AMP + Diphosphate (R12429, EC 6.3.1.20). Catalysed by lipoate---protein ligase: lipM (C10C_0402), lplA (C10C_0581).
  CoA <=> Acyl-carrier protein. CoA + Apo-[acyl-carrier protein] <=> Adenosine 3',5'-bisphosphate + Acyl-carrier protein (R01625, EC 2.7.8.7). Catalysed by holo-[acyl-carrier protein] synthase: acpS (C10C_0283).
  (4R)-4-Hydroxy-2-oxoglutarate <=> L-erythro-4-Hydroxyglutamate. L-erythro-4-Hydroxyglutamate + 2-Oxoglutarate <=> (4R)-4-Hydroxy-2-oxoglutarate + L-Glutamate (R05052, EC 2.6.1.1). Catalysed by aspartate aminotransferase: aspC.
  alpha-D-Ribose 1,2-cyclic phosphate 5-phosphate <=> D-Ribose 1,5-bisphosphate. alpha-D-Ribose 1,2-cyclic phosphate 5-phosphate + H2O <=> D-Ribose 1,5-bisphosphate (R10205, EC 3.1.4.55). Catalysed by phosphoribosyl 1,2-cyclic phosphate phosphodiesterase: C10C_0435.
  Pyruvate <=> Acetyl-CoA. Pyruvate + CoA + NAD+ <=> Acetyl-CoA + CO2 + NADH + H+ (R00209, EC 1.2.1.104). Catalysed by pyruvate dehydrogenase E1 component subunit alpha: acoA (C10C_0274); pyruvate dehydrogenase E1 component subunit beta: bfmBAB_2 (C10C_0275); dihydrolipoyl dehydrogenase: pdhD; pyruvate dehydrogenase E2 component (dihydrolipoyllysine-residue acetyltransferase): pdhC_1 (C10C_0276).
  L-Cysteate <=> 3-Sulfopyruvate. L-Cysteate + 2-Oxoglutarate <=> 3-Sulfopyruvate + L-Glutamate (R02433, EC 2.6.1.1). Catalysed by aspartate aminotransferase: aspC.
  D-Alanine <=> D-Alanyl-D-alanine. ATP + 2 D-Alanine <=> ADP + Orthophosphate + D-Alanyl-D-alanine (R01150, EC 6.3.2.4). Catalysed by D-alanine-D-alanine ligase: murC (C10C_0878).
  3-Sulfinylpyruvate <=> 3-Sulfino-L-alanine. 3-Sulfino-L-alanine + 2-Oxoglutarate <=> 3-Sulfinylpyruvate + L-Glutamate (R02619, EC 2.6.1.1). Catalysed by aspartate aminotransferase: aspC.
  L-Cysteine + [Enzyme]-cysteine <=> [Enzyme]-S-sulfanylcysteine. [Enzyme]-cysteine + L-Cysteine <=> [Enzyme]-S-sulfanylcysteine + L-Alanine (R07460, EC 2.8.1.7). Catalysed by cysteine desulfurase: iscS_1 (C10C_0360), iscS_2 (C10C_0832).
  Mercaptopyruvate <=> L-Cysteine. L-Cysteine + 2-Oxoglutarate <=> Mercaptopyruvate + Glutamate (R00896, EC 2.6.1.1). Catalysed by aspartate aminotransferase: aspC.
  Phosphoenolpyruvate <=> Pyruvate. Nucleoside triphosphate + Pyruvate <=> NDP + Phosphoenolpyruvate (R02320, EC 2.7.1.40). Catalysed by pyruvate kinase: pyk.
  2-Oxoglutarate <=> Succinyl-CoA. 2-Oxoglutarate + CoA + NAD+ <=> Succinyl-CoA + CO2 + NADH + H+ (R08549, EC 1.2.1.105). Catalysed by 2-oxoglutarate dehydrogenase E1 component: kgd; dihydrolipoyl dehydrogenase: pdhD; 2-oxoglutarate dehydrogenase E2 component (dihydrolipoamide succinyltransferase): odhB, pdhC_2.
  Itaconate <=> Itaconyl-CoA. ATP + Itaconate + CoA <=> ADP + Orthophosphate + Itaconyl-CoA (R02404, EC 6.2.1.5). Catalysed by succinyl-CoA synthetase alpha subunit: sucD; succinyl-CoA synthetase beta subunit: sucC.
  D-Fructose 6-phosphate <=> D-Fructose 1,6-bisphosphate. Diphosphate + D-Fructose 6-phosphate <=> Orthophosphate + D-Fructose 1,6-bisphosphate (R00764, EC 2.7.1.90). Catalysed by diphosphate-dependent phosphofructokinase: pfkA_1 (C10C_0136).
  GDP <=> GTP. GTP + Pyruvate <=> GDP + Phosphoenolpyruvate (R00430, EC 2.7.1.40). Catalysed by pyruvate kinase: pyk.
  Xanthosine 5'-phosphate <=> Xanthosine. Xanthosine 5'-phosphate + H2O <=> Xanthosine + Orthophosphate (R02719, EC 3.1.3.5). Catalysed by 5'/3'-nucleotidase: surE.
  dGTP <=> dGMP. dGTP + H2O <=> dGMP + Diphosphate (R01855, EC 3.6.1.-). Catalysed by XTP/dITP diphosphohydrolase: C10C_0746.
  Deoxyguanosine <=> dGMP. dGMP + H2O <=> Deoxyguanosine + Orthophosphate (R01968, EC 3.1.3.5). Catalysed by 5'/3'-nucleotidase: surE.
  Dihydrofolate <=> Folate. Dihydrofolate + NAD+ <=> Folate + NADH + H+ (R02235, EC 1.5.1.3). Catalysed by dihydrofolate reductase: folA.
  Folate <=> Tetrahydrofolate. Tetrahydrofolate + 2 NAD+ <=> Folate + 2 NADH + 2 H+ (R00937, EC 1.5.1.3). Catalysed by dihydrofolate reductase: folA.
  Folinic acid <=> 5,10-Methenyltetrahydrofolate. ATP + Folinic acid + H+ <=> ADP + Orthophosphate + 5,10-Methenyltetrahydrofolate (R02301, EC 6.3.3.2). Catalysed by 5-formyltetrahydrofolate cyclo-ligase: ygfA (C10C_0734).
  Tetrahydrofolate <=> 10-Formyltetrahydrofolate. L-Methionyl-tRNA + 10-Formyltetrahydrofolate <=> Tetrahydrofolate + N-Formylmethionyl-tRNA (R03940, EC 2.1.2.9). Catalysed by methionyl-tRNA formyltransferase: fmt (C10C_0613).
  Folate <=> Tetrahydrofolate. Tetrahydrofolate + 2 NADP+ <=> Folate + 2 NADPH + 2 H+ (R00940, EC 1.5.1.3). Catalysed by dihydrofolate reductase: folA.
  Dihydrofolate <=> Folate. Dihydrofolate + NADP+ <=> Folate + NADPH + H+ (R02236, EC 1.5.1.3). Catalysed by dihydrofolate reductase: folA.
  AMP <=> Adenine. AMP + H2O <=> Adenine + D-Ribose 5-phosphate (R00182, EC 3.2.2.4). Catalysed by AMP nucleosidase: amn (C10C_0866).
  Adenosine <=> Adenine. Adenosine + Orthophosphate <=> Adenine + alpha-D-Ribose 1-phosphate (R01561, EC 2.4.2.1). Catalysed by purine-nucleoside/S-methyl-5'-thioadenosine phosphorylase / adenosine deaminase: yfiH.
  dATP <=> dADP. dATP + Pyruvate <=> dADP + Phosphoenolpyruvate (R01138, EC 2.7.1.40). Catalysed by pyruvate kinase: pyk.
  dADP <=> dAMP. ATP + dAMP <=> ADP + dADP (R01547, EC 2.7.4.3). Catalysed by adenylate kinase: adk.
  dAMP <=> Deoxyadenosine. dAMP + H2O <=> Deoxyadenosine + Orthophosphate (R02088, EC 3.1.3.5). Catalysed by 5'/3'-nucleotidase: surE.
  Dimethylallyl diphosphate <=> tRNA containing 6-isopentenyladenosine. Dimethylallyl diphosphate + tRNA adenine <=> Diphosphate + tRNA containing 6-isopentenyladenosine (R01122, EC 2.5.1.75). Catalysed by tRNA dimethylallyltransferase: miaA (C10C_0883).
  3-Methyl-2-oxobutanoic acid <=> L-Valine. L-Valine + H2O + NAD+ <=> 3-Methyl-2-oxobutanoic acid + Ammonia + NADH + H+ (R01434, EC 1.4.1.9). Catalysed by leucine dehydrogenase: ldh (C10C_0892).
  3-Methyl-2-oxobutanoic acid <=> [Dihydrolipoyllysine-residue (2-methylpropanoyl)transferase] S-(2-methylpropanoyl)dihydrolipoyllysine. 3-Methyl-2-oxobutanoic acid + Enzyme N6-(lipoyl)lysine <=> [Dihydrolipoyllysine-residue (2-methylpropanoyl)transferase] S-(2-methylpropanoyl)dihydrolipoyllysine + CO2 (R01701, EC 1.2.4.4). Catalysed by 2-oxoisovalerate dehydrogenase E1 component: bfmBAB_1.
  2-Oxobutanoate <=> 2-(alpha-Hydroxypropyl)thiamine diphosphate. 2-Oxobutanoate + Thiamin diphosphate <=> 2-(alpha-Hydroxypropyl)thiamine diphosphate + CO2 (R10996, EC 1.2.4.4). Catalysed by 2-oxoisovalerate dehydrogenase E1 component: bfmBAB_1.
  2-(alpha-Hydroxypropyl)thiamine diphosphate <=> Enzyme N6-(S-propyldihydrolipoyl)lysine. 2-(alpha-Hydroxypropyl)thiamine diphosphate + Enzyme N6-(lipoyl)lysine <=> Enzyme N6-(S-propyldihydrolipoyl)lysine + Thiamin diphosphate (R10997, EC 1.2.4.4). Catalysed by 2-oxoisovalerate dehydrogenase E1 component: bfmBAB_1.
  (S)-3-Methyl-2-oxopentanoic acid <=> L-Isoleucine. L-Isoleucine + NAD+ + H2O <=> (S)-3-Methyl-2-oxopentanoic acid + Ammonia + NADH + H+ (R02196, EC 1.4.1.9). Catalysed by leucine dehydrogenase: ldh.
  (S)-3-Methyl-2-oxopentanoic acid <=> [Dihydrolipoyllysine-residue (2-methylpropanoyl)transferase] S-(2-methylbutanoyl)dihydrolipoyllysine. (S)-3-Methyl-2-oxopentanoic acid + Enzyme N6-(lipoyl)lysine <=> [Dihydrolipoyllysine-residue (2-methylpropanoyl)transferase] S-(2-methylbutanoyl)dihydrolipoyllysine + CO2 (R04225, EC 1.2.4.4). Catalysed by 2-oxoisovalerate dehydrogenase E1 component: bfmBAB_1.
  D-Fructose 1-phosphate <=> Glycerone phosphate. D-Fructose 1-phosphate <=> Glycerone phosphate + D-Glyceraldehyde (R02568, EC 4.1.2.13). Catalysed by fructose-bisphosphate aldolase, class I: fbaB.
  CTP <=> CMP. CTP + H2O <=> CMP + Diphosphate (R00515, EC 3.6.1.-). Catalysed by nucleoside triphosphate pyrophosphatase: maf (C10C_0011).
  CMP <=> Cytidine. CMP + H2O <=> Cytidine + Orthophosphate (R00511, EC 3.1.3.5). Catalysed by 5'/3'-nucleotidase: surE.
  CMP <=> Cytidine. ATP + Cytidine <=> ADP + CMP (R00513, EC 2.7.1.48). Catalysed by uridine kinase: udk (C10C_0705).
  CMP <=> Cytidine. UTP + Cytidine <=> UDP + CMP (R00516). Catalysed by uridine kinase: udk.
  CMP <=> Cytidine. GTP + Cytidine <=> GDP + CMP (R00517, EC 2.7.1.48). Catalysed by uridine kinase: udk.
  CMP <=> Cytidine. dATP + Cytidine <=> dADP + CMP (R01548). Catalysed by uridine kinase: udk.
  CMP <=> Cytidine. dGTP + Cytidine <=> dGDP + CMP (R02091). Catalysed by uridine kinase: udk.
  CMP <=> Cytidine. dCTP + Cytidine <=> dCDP + CMP (R02371). Catalysed by uridine kinase: udk.
  CMP <=> Cytidine. dUTP + Cytidine <=> dUDP + CMP (R02372). Catalysed by uridine kinase: udk.
  CDP <=> CMP. ATP + CMP <=> ADP + CDP (R00512, EC 2.7.4.25). Catalysed by CMP/dCMP kinase: cmk (C10C_0526).
  dCTP <=> dUTP. dCTP + H2O <=> dUTP + Ammonia (R02325, EC 3.5.4.13). Catalysed by dCTP deaminase: dcd (C10C_0356).
  dUDP <=> dUMP. ATP + dUMP <=> ADP + dUDP (R02098, EC 2.7.4.9). Catalysed by dTMP kinase: tmk.
  L-Serine <=> 5,10-Methylenetetrahydromethanopterin. L-Serine + 5,6,7,8-Tetrahydromethanopterin <=> 5,10-Methylenetetrahydromethanopterin + Glycine + H2O (R09099, EC 2.1.2.1). Catalysed by glycine hydroxymethyltransferase: glyA.
  Uroporphyrinogen I <=> Coproporphyrinogen I. Uroporphyrinogen I <=> Coproporphyrinogen I + 4 CO2 (R04972, EC 4.1.1.37). Catalysed by uroporphyrinogen decarboxylase: hemE.
  UMP <=> UTP. UTP + H2O <=> UMP + Diphosphate (R00662, EC 3.6.1.-). Catalysed by nucleoside triphosphate pyrophosphatase: maf.
  UMP <=> Uridine. UMP + H2O <=> Uridine + Orthophosphate (R00963, EC 3.1.3.5). Catalysed by 5'/3'-nucleotidase: surE.
  UMP <=> Uridine. UTP + Uridine <=> UDP + UMP (R00967). Catalysed by uridine kinase: udk.
  UMP <=> Uridine. GTP + Uridine <=> GDP + UMP (R00968, EC 2.7.1.48). Catalysed by uridine kinase: udk.
  UMP <=> Uridine. ITP + Uridine <=> IDP + UMP (R00970). Catalysed by uridine kinase: udk.
  UMP <=> Uridine. dGTP + Uridine <=> dGDP + UMP (R01880). Catalysed by uridine kinase: udk.
  UMP <=> Uridine. dTTP + Uridine <=> dTDP + UMP (R02097). Catalysed by uridine kinase: udk.
  UMP <=> Uridine. dCTP + Uridine <=> dCDP + UMP (R02327). Catalysed by uridine kinase: udk.
  UMP <=> Uridine. dUTP + Uridine <=> dUDP + UMP (R02332). Catalysed by uridine kinase: udk.
  Thiamin diphosphate <=> Thiamin triphosphate. Thiamin diphosphate + ADP <=> Thiamin triphosphate + AMP (R11319, EC 2.7.4.3). Catalysed by adenylate kinase: adk.
  2-Polyprenyl-6-methoxy-1,4-benzoquinone <=> 2-Polyprenyl-3-methyl-6-methoxy-1,4-benzoquinone. 2-Polyprenyl-6-methoxy-1,4-benzoquinone + S-Adenosyl-L-methionine <=> 2-Polyprenyl-3-methyl-6-methoxy-1,4-benzoquinone + S-Adenosyl-L-homocysteine (R08774). Catalysed by demethylmenaquinone methyltransferase / 2-methoxy-6-polyprenyl-1,4-benzoquinol methylase: ubiE.
  Links Ubiquinol and Ubiquinone. 2 Ubiquinol + Oxygen + 4 H+ <=> 2 Ubiquinone + 2 H2O + 4 H+ (R11325, EC 7.1.1.7). Catalysed by cytochrome bd ubiquinol oxidase subunit I: appC (C10C_0082); cytochrome bd ubiquinol oxidase subunit II: appB (C10C_0083).
  meso-2,6-Diaminoheptanedioate <=> UDP-N-acetylmuramoyl-L-alanyl-gamma-D-glutamyl-meso-2,6-diaminopimelate. ATP + UDP-N-acetylmuramoyl-L-alanyl-D-glutamate + meso-2,6-Diaminoheptanedioate <=> ADP + Orthophosphate + UDP-N-acetylmuramoyl-L-alanyl-gamma-D-glutamyl-meso-2,6-diaminopimelate (R02788, EC 6.3.2.13). Catalysed by UDP-N-acetylmuramoyl-L-alanyl-D-glutamate--2,6-diaminopimelate ligase: murE (C10C_0383).
  UDP-N-acetylmuramoyl-L-alanyl-gamma-D-glutamyl-meso-2,6-diaminopimelate <=> UDP-N-acetylmuramoyl-L-alanyl-D-glutamyl-6-carboxy-L-lysyl-D-alanyl-D-alanine. ATP + UDP-N-acetylmuramoyl-L-alanyl-gamma-D-glutamyl-meso-2,6-diaminopimelate + D-Alanyl-D-alanine <=> ADP + Orthophosphate + UDP-N-acetylmuramoyl-L-alanyl-D-glutamyl-6-carboxy-L-lysyl-D-alanyl-D-alanine (R04617, EC 6.3.2.10). Catalysed by UDP-N-acetylmuramoyl-tripeptide--D-alanyl-D-alanine ligase: murF (C10C_0872).
  UDP-N-acetylmuramoyl-L-alanyl-D-glutamyl-6-carboxy-L-lysyl-D-alanyl-D-alanine <=> Undecaprenyl-diphospho-N-acetylmuramoyl-L-alanyl-D-glutamyl-meso-2,6-diaminopimeloyl-D-alanyl-D-alanine. UDP-N-acetylmuramoyl-L-alanyl-D-glutamyl-6-carboxy-L-lysyl-D-alanyl-D-alanine + di-trans,poly-cis-Undecaprenyl phosphate <=> UMP + Undecaprenyl-diphospho-N-acetylmuramoyl-L-alanyl-D-glutamyl-meso-2,6-diaminopimeloyl-D-alanyl-D-alanine (R05630, EC 2.7.8.13). Catalysed by phospho-N-acetylmuramoyl-pentapeptide-transferase: mraY (C10C_0873).
  Undecaprenyl-diphospho-N-acetylmuramoyl-L-alanyl-D-glutamyl-meso-2,6-diaminopimeloyl-D-alanyl-D-alanine <=> Undecaprenyl-diphospho-N-acetylmuramoyl-(N-acetylglucosamine)-L-alanyl-D-glutamyl-meso-2,6-diaminopimeloyl-D-alanyl-D-alanine. Undecaprenyl-diphospho-N-acetylmuramoyl-L-alanyl-D-glutamyl-meso-2,6-diaminopimeloyl-D-alanyl-D-alanine + UDP-N-acetyl-alpha-D-glucosamine <=> Undecaprenyl-diphospho-N-acetylmuramoyl-(N-acetylglucosamine)-L-alanyl-D-glutamyl-meso-2,6-diaminopimeloyl-D-alanyl-D-alanine + UDP (R05032, EC 2.4.1.227). Catalysed by UDP-N-acetylglucosamine--N-acetylmuramyl-(pentapeptide) pyrophosphoryl-undecaprenol N-acetylglucosamine transferase: murG (C10C_0877).
  Nicotinate D-ribonucleotide <=> Nicotinate D-ribonucleoside. Nicotinate D-ribonucleotide + H2O <=> Nicotinate D-ribonucleoside + Orthophosphate (R03346, EC 3.1.3.5). Catalysed by 5'/3'-nucleotidase: surE.
  dGDP <=> dGTP. dGTP + Pyruvate <=> dGDP + Phosphoenolpyruvate (R01858, EC 2.7.1.40). Catalysed by pyruvate kinase: pyk.
  dGDP <=> dGMP. ATP + dGMP <=> ADP + dGDP (R02090, EC 2.7.4.8). Catalysed by guanylate kinase: gmk.
  dCDP <=> dCMP. ATP + dCMP <=> ADP + dCDP (R01665, EC 2.7.4.25). Catalysed by CMP/dCMP kinase: cmk.
  4-Methyl-2-oxopentanoate <=> L-Leucine. L-Leucine + H2O + NAD+ <=> 4-Methyl-2-oxopentanoate + Ammonia + NADH + H+ (R01088, EC 1.4.1.9). Catalysed by leucine dehydrogenase: ldh.
  Links Enzyme N6-(lipoyl)lysine + 4-Methyl-2-oxopentanoate and [Dihydrolipoyllysine-residue (2-methylpropanoyl)transferase] S-(3-methylbutanoyl)dihydrolipoyllysine. 4-Methyl-2-oxopentanoate + Enzyme N6-(lipoyl)lysine <=> [Dihydrolipoyllysine-residue (2-methylpropanoyl)transferase] S-(3-methylbutanoyl)dihydrolipoyllysine + CO2 (R01702, EC 1.2.4.4). Catalysed by 2-oxoisovalerate dehydrogenase E1 component: bfmBAB_1.
  dTTP <=> dTMP. dTTP + H2O <=> dTMP + Diphosphate (R11323, EC 3.6.1.-). Catalysed by nucleoside triphosphate pyrophosphatase: maf.
  Thymidine <=> dTMP. dTMP + H2O <=> Thymidine + Orthophosphate (R01569, EC 3.1.3.5). Catalysed by 5'/3'-nucleotidase: surE.
  7,8-Diaminononanoate <=> 8-Amino-7-(carboxyamino)nonanoate. 7,8-Diaminononanoate + CO2 <=> 8-Amino-7-(carboxyamino)nonanoate (R12933, EC 6.3.3.3). Catalysed by dethiobiotin synthetase: bioD1.
  Biotin <=> Biotinyl-5'-AMP. ATP + Biotin <=> Diphosphate + Biotinyl-5'-AMP (R01074, EC 6.3.4.15). Catalysed by BirA family transcriptional regulator, biotin operon repressor / biotin---[acetyl-CoA-carboxylase] ligase: birA (C10C_0836).
  Biotinyl-5'-AMP <=> Holo-[carboxylase]. Biotinyl-5'-AMP + Apo-[carboxylase] <=> AMP + Holo-[carboxylase] (R05145, EC 6.3.4.15). Catalysed by BirA family transcriptional regulator, biotin operon repressor / biotin---[acetyl-CoA-carboxylase] ligase: birA.
  Maltose <=> D-Glucose. Amylose + n D-Glucose <=> n Maltose (R05196, EC 2.4.1.25). Catalysed by 4-alpha-glucanotransferase: malQ.
  Tetrahydrobiopterin <=> 7,8-Dihydrobiopterin. Tetrahydrobiopterin + NADP+ <=> 7,8-Dihydrobiopterin + NADPH + H+ (R11765, EC 1.5.1.3). Catalysed by dihydrofolate reductase: folA.
  Reduced FMN <=> Prenylated FMNH2. Dimethylallyl phosphate + Reduced FMN <=> Prenylated FMNH2 + Orthophosphate (R11225, EC 2.5.1.129). Catalysed by flavin prenyltransferase: bsdB.
  D-Tagatose 6-phosphate <=> D-Tagatose 1,6-bisphosphate. D-Tagatose 6-phosphate + ATP <=> D-Tagatose 1,6-bisphosphate + ADP (R03236, EC 2.7.1.11). Catalysed by 6-phosphofructokinase 1: pfkA_2.
  D-Tagatose 6-phosphate <=> D-Tagatose 1,6-bisphosphate. CTP + D-Tagatose 6-phosphate <=> CDP + D-Tagatose 1,6-bisphosphate (R03237, EC 2.7.1.11). Catalysed by 6-phosphofructokinase 1: pfkA_2.
  D-Tagatose 6-phosphate <=> D-Tagatose 1,6-bisphosphate. UTP + D-Tagatose 6-phosphate <=> UDP + D-Tagatose 1,6-bisphosphate (R03238, EC 2.7.1.11). Catalysed by 6-phosphofructokinase 1: pfkA_2.
  D-Tagatose 6-phosphate <=> D-Tagatose 1,6-bisphosphate. ITP + D-Tagatose 6-phosphate <=> IDP + D-Tagatose 1,6-bisphosphate (R03239, EC 2.7.1.11). Catalysed by 6-phosphofructokinase 1: pfkA_2.
  3'-Phosphoadenylyl sulfate <=> Adenylyl sulfate. 3'-Phosphoadenylyl sulfate + H2O <=> Adenylyl sulfate + Orthophosphate (R00508, EC 3.1.3.7). Catalysed by 3'(2'), 5'-bisphosphate nucleotidase: cysQ (C10C_0893).
  sn-Glycerol 3-phosphate <=> Glycerone phosphate. sn-Glycerol 3-phosphate + NAD+ <=> Glycerone phosphate + NADH + H+ (R00842, EC 1.1.1.94). Catalysed by glycerol-3-phosphate dehydrogenase (NAD(P)+): gpsA (C10C_0825).
  sn-Glycerol 3-phosphate <=> Glycerone phosphate. sn-Glycerol 3-phosphate + NADP+ <=> Glycerone phosphate + NADPH + H+ (R00844, EC 1.1.1.94). Catalysed by glycerol-3-phosphate dehydrogenase (NAD(P)+): gpsA.
  CDP-diacylglycerol <=> Phosphatidylglycerophosphate. CDP-diacylglycerol + sn-Glycerol 3-phosphate <=> CMP + Phosphatidylglycerophosphate (R01801, EC 2.7.8.5). Catalysed by CDP-diacylglycerol---glycerol-3-phosphate 3-phosphatidyltransferase: pgsA_1 (C10C_0577), pgsA_2 (C10C_0918).
  D-Glucose 6-phosphate <=> D-Fructose 6-phosphate (R00771, EC 5.3.1.9). Catalysed by glucose-6-phosphate isomerase: pgi.
  Cys-Gly <=> Glycine + L-Cysteine. Cys-Gly + H2O <=> L-Cysteine + Glycine (R00899, EC 3.4.11.1). Catalysed by leucyl aminopeptidase: pepA (C10C_0350).
  R-S-Cysteinylglycine <=> S-Substituted L-cysteine. R-S-Cysteinylglycine + H2O <=> S-Substituted L-cysteine + Glycine (R04951, EC 3.4.11.1). Catalysed by leucyl aminopeptidase: pepA.
  ITP <=> IMP. ITP + H2O <=> IMP + Diphosphate (R00720, EC 3.6.1.66). Catalysed by XTP/dITP diphosphohydrolase: C10C_0746.
  ITP <=> IDP. ATP + IDP <=> ADP + ITP (R00722, EC 2.7.4.6). Catalysed by nucleoside-diphosphate kinase: ndk.
  Acyl-[acyl-carrier protein] <=> trans-2,3-Dehydroacyl-[acyl-carrier protein]. Acyl-[acyl-carrier protein] + NADP+ <=> trans-2,3-Dehydroacyl-[acyl-carrier protein] + NADPH + H+ (R01404, EC 1.3.1.10). Catalysed by enoyl-[acyl-carrier protein] reductase I: fabI.
  Deoxycytidine <=> dCMP. dCMP + H2O <=> Deoxycytidine + Orthophosphate (R01664, EC 3.1.3.5). Catalysed by 5'/3'-nucleotidase: surE.
  Nicotinamide-beta-riboside <=> Nicotinamide D-ribonucleotide. Nicotinamide D-ribonucleotide + H2O <=> Nicotinamide-beta-riboside + Orthophosphate (R02323, EC 3.1.3.5). Catalysed by 5'/3'-nucleotidase: surE.
  Deoxyuridine <=> dUMP. dUMP + H2O <=> Deoxyuridine + Orthophosphate (R02102, EC 3.1.3.5). Catalysed by 5'/3'-nucleotidase: surE.
  beta-D-Fructose 6-phosphate <=> alpha-D-Glucose 6-phosphate. alpha-D-Glucose 6-phosphate <=> beta-D-Fructose 6-phosphate (R02740, EC 5.3.1.9). Catalysed by glucose-6-phosphate isomerase: pgi.
  3-Oxoacyl-[acyl-carrier protein] <=> (3R)-3-Hydroxyacyl-[acyl-carrier protein]. (3R)-3-Hydroxyacyl-[acyl-carrier protein] + NADP+ <=> 3-Oxoacyl-[acyl-carrier protein] + NADPH + H+ (R02767, EC 1.1.1.100). Catalysed by 3-oxoacyl-[acyl-carrier protein] reductase: fabG.
  (3R)-3-Hydroxyacyl-[acyl-carrier protein] <=> trans-2,3-Dehydroacyl-[acyl-carrier protein]. (3R)-3-Hydroxyacyl-[acyl-carrier protein] <=> trans-2,3-Dehydroacyl-[acyl-carrier protein] + H2O (R10208, EC 4.2.1.59). Catalysed by 3-hydroxyacyl-[acyl-carrier-protein] dehydratase: fabZ.
  UDP-N-acetylmuramoyl-L-alanine <=> UDP-N-acetylmuramoyl-L-alanyl-D-glutamate. ATP + UDP-N-acetylmuramoyl-L-alanine + D-Glutamate <=> ADP + Orthophosphate + UDP-N-acetylmuramoyl-L-alanyl-D-glutamate (R02783, EC 6.3.2.9). Catalysed by UDP-N-acetylmuramoylalanine--D-glutamate ligase: murD (C10C_0874).
  UDP-N-acetylmuramoyl-L-alanyl-gamma-D-glutamyl-L-lysine <=> UDPMurNAc(oyl-L-Ala-D-gamma-Glu-L-Lys-D-Ala-D-Ala). ATP + UDP-N-acetylmuramoyl-L-alanyl-gamma-D-glutamyl-L-lysine + D-Alanyl-D-alanine <=> ADP + Orthophosphate + UDPMurNAc(oyl-L-Ala-D-gamma-Glu-L-Lys-D-Ala-D-Ala) (R04573, EC 6.3.2.10). Catalysed by UDP-N-acetylmuramoyl-tripeptide--D-alanyl-D-alanine ligase: murF.
  UDPMurNAc(oyl-L-Ala-D-gamma-Glu-L-Lys-D-Ala-D-Ala) <=> MurAc(oyl-L-Ala-D-gamma-Glu-L-Lys-D-Ala-D-Ala)-diphospho-undecaprenol. UDPMurNAc(oyl-L-Ala-D-gamma-Glu-L-Lys-D-Ala-D-Ala) + di-trans,poly-cis-Undecaprenyl phosphate <=> UMP + MurAc(oyl-L-Ala-D-gamma-Glu-L-Lys-D-Ala-D-Ala)-diphospho-undecaprenol (R05629, EC 2.7.8.13). Catalysed by phospho-N-acetylmuramoyl-pentapeptide-transferase: mraY.
  MurAc(oyl-L-Ala-D-gamma-Glu-L-Lys-D-Ala-D-Ala)-diphospho-undecaprenol <=> Undecaprenyl-diphospho-N-acetylmuramoyl-(N-acetylglucosamine)-L-alanyl-gamma-D-glutamyl-L-lysyl-D-alanyl-D-alanine. MurAc(oyl-L-Ala-D-gamma-Glu-L-Lys-D-Ala-D-Ala)-diphospho-undecaprenol + UDP-N-acetyl-alpha-D-glucosamine <=> Undecaprenyl-diphospho-N-acetylmuramoyl-(N-acetylglucosamine)-L-alanyl-gamma-D-glutamyl-L-lysyl-D-alanyl-D-alanine + UDP (R05662, EC 2.4.1.227). Catalysed by UDP-N-acetylglucosamine--N-acetylmuramyl-(pentapeptide) pyrophosphoryl-undecaprenol N-acetylglucosamine transferase: murG.
  XTP <=> Xanthosine 5'-phosphate. XTP + H2O <=> Xanthosine 5'-phosphate + Diphosphate (R02720, EC 3.6.1.66). Catalysed by XTP/dITP diphosphohydrolase: C10C_0746.
  UDP-N-acetylmuramoyl-L-alanine <=> UDP-N-acetylmuramate. ATP + UDP-N-acetylmuramate + L-Alanine <=> ADP + Orthophosphate + UDP-N-acetylmuramoyl-L-alanine (R03193, EC 6.3.2.8). Catalysed by UDP-N-acetylmuramate--alanine ligase: murC.
  3'-AMP <=> Adenosine. 3'-AMP + H2O <=> Adenosine + Orthophosphate (R01562, EC 3.1.3.6). Catalysed by 5'/3'-nucleotidase: surE.
  3'-UMP <=> Uridine. 3'-UMP + H2O <=> Uridine + Orthophosphate (R01877, EC 3.1.3.6). Catalysed by 5'/3'-nucleotidase: surE.
  L-Selenocysteine <=> L-Alanine + Hydrogen selenide. L-Selenocysteine + Reduced acceptor <=> Hydrogen selenide + L-Alanine + Acceptor (R03599, EC 4.4.1.16). Catalysed by cysteine desulfurase / selenocysteine lyase: sufS (C10C_0655).
  Glutaminyl-tRNA <=> L-Glutamyl-tRNA(Gln). Glutaminyl-tRNA + L-Glutamate + Orthophosphate + ADP <=> L-Glutamyl-tRNA(Gln) + L-Glutamine + ATP + H2O (R03905, EC 6.3.5.7). Catalysed by aspartyl-tRNA(Asn)/glutamyl-tRNA(Gln) amidotransferase subunit A: gatA (C10C_0003); aspartyl-tRNA(Asn)/glutamyl-tRNA(Gln) amidotransferase subunit B: gatB (C10C_0004); aspartyl-tRNA(Asn)/glutamyl-tRNA(Gln) amidotransferase subunit C: gatC (C10C_0002).
  3'-CMP <=> Cytidine. 3'-CMP + H2O <=> Cytidine + Orthophosphate (R02370, EC 3.1.3.6). Catalysed by 5'/3'-nucleotidase: surE.
  L-Selenomethionine <=> Selenomethionyl-tRNA(Met). ATP + L-Selenomethionine + tRNA(Met) <=> AMP + Diphosphate + Selenomethionyl-tRNA(Met) (R04773, EC 6.1.1.10). Catalysed by methionyl-tRNA synthetase: metG (C10C_0102).
  Guanosine 3'-phosphate <=> Guanosine. Guanosine 3'-phosphate + H2O <=> Guanosine + Orthophosphate (R02148, EC 3.1.3.6). Catalysed by 5'/3'-nucleotidase: surE.
  (R)-Lipoate <=> Lipoyl-AMP. ATP + (R)-Lipoate <=> Diphosphate + Lipoyl-AMP (R07770, EC 6.3.1.20). Catalysed by lipoate---protein ligase: lipM, lplA.
  (R)-Lipoate <=> Enzyme N6-(lipoyl)lysine. ATP + (R)-Lipoate + [Lipoyl-carrier protein]-L-lysine <=> Protein N6-(lipoyl)lysine + AMP + Diphosphate (R11143, EC 6.3.1.20). Catalysed by lipoate---protein ligase: lipM, lplA.
  H. pylori KDO2-lipid IVA <=> Stearoyl-KDO2-lipid IVA. Octadecanoyl-[acyl-carrier protein] + H. pylori KDO2-lipid IVA <=> Stearoyl-KDO2-lipid IVA + Acyl-carrier protein (R12193, EC 2.3.1.-). Catalysed by Kdo2-lipid IVA lauroyltransferase/acyltransferase: htrB.
  Acyl-[acyl-carrier protein] <=> Acyl phosphate. Acyl-[acyl-carrier protein] + Orthophosphate <=> Acyl phosphate + Acyl-carrier protein (R12240, EC 2.3.1.274). Catalysed by phosphate acyltransferase: plsX (C10C_0935).
  (R)-Lipoate <=> Lipoylprotein. ATP + (R)-Lipoate + Glycine cleavage system H <=> Lipoylprotein + AMP + Diphosphate (R12433, EC 6.3.1.20). Catalysed by lipoate---protein ligase: lipM, lplA.
  Dihydrolipoate <=> Dihydrolipoyl-AMP. ATP + Dihydrolipoate <=> Dihydrolipoyl-AMP + Diphosphate (R12434). Catalysed by lipoate---protein ligase: lipM, lplA.
  Acyl-[acyl-carrier protein] + Malonyl-[acyl-carrier protein] <=> 3-Oxoacyl-[acyl-carrier protein] + CO2 + Acyl-carrier protein (R02768, EC 2.3.1.179). Catalysed by 3-oxoacyl-[acyl-carrier-protein] synthase II: fabF.

Other genes on the map:
  ntpA (C10C_0068): V-type sodium ATPase catalytic subunit A,V-type ATP synthase subunit A,F0F1-type ATP synthase, beta subunit,ATP synthase archaeal, A subunit,ATP synthase alpha/beta family, nucleotide-binding domain [K02117; EC 7.1.2.2, 7.2.2.1]
  ntpB (C10C_0069): V/A-type H+/Na+-transporting ATPase subunit B [K02118]
  C10C_0070: V/A-type H+/Na+-transporting ATPase subunit D [K02120]
  C10C_0066: V/A-type H+/Na+-transporting ATPase subunit E [K02121]
  C10C_0071: V/A-type H+/Na+-transporting ATPase subunit I [K02123]
  ntpK (C10C_0072): V/A-type H+/Na+-transporting ATPase subunit K [K02124]
  penA (C10C_0385): Penicillin-binding protein 2,peptidoglycan synthase FtsI,Membrane carboxypeptidase/penicillin-binding protein,stage V sporulation protein D,Penicillin binding protein transpeptidase domain [K03587; EC 3.4.16.4]
  dacB (C10C_0637): D-alanyl-D-alanine carboxypeptidase dacB precursor,D-alanyl-D-alanine carboxypeptidase,D-alanyl-D-alanine carboxypeptidase [K07258; EC 3.4.16.4]

Modules complete in this genome:
  Shikimate pathway, phosphoenolpyruvate + erythrose-4P => chorismate (M00022)
  Pyrimidine ribonucleotide biosynthesis, UMP => UDP/UTP,CDP/CTP (M00052)
  Deoxyribonucleotide biosynthesis, ADP/GDP/CDP/UDP => dATP/dGTP/dCTP/dUTP (M00053)
  Citrate cycle, second carbon oxidation, 2-oxoglutarate => oxaloacetate (M00011)
  Glycolysis, core module involving three-carbon compounds (M00002)
  Pentose phosphate pathway (Pentose phosphate cycle) (M00004)
  Pentose phosphate pathway, oxidative phase, glucose-6P => ribulose-5P (M00006)
  Pentose phosphate pathway, non-oxidative phase, fructose-6P => ribose-5P (M00007)
  Heme biosynthesis, plants and bacteria, glutamate => heme (M00121)
  Biotin biosynthesis, pimeloyl-ACP/CoA => biotin (M00123)
  Fatty acid biosynthesis, initiation (M00082)
  Fatty acid biosynthesis, elongation (M00083)
  Pyruvate oxidation, pyruvate => acetyl-CoA (M00307)
  Phosphatidylethanolamine (PE) biosynthesis, PA => PS => PE (M00093)
  Glycogen biosynthesis, glucose-1P => glycogen/starch (M00854)
  UDP-GlcNAc biosynthesis, prokaryotes, Fru-6P => UDP-GlcNAc (M00909)
  UDP-MurNAc biosynthesis, Fru-6P => UDP-MurNAc (M00995)
